Cardiolipin Biosynthesis CL(18:0/14:0/22:6(4Z,7Z,10Z,13Z,16Z,19Z)/20:4(5Z,8Z,11Z,14Z)) (SMP0643189)

Organism: Rattus norvegicus
Category: Metabolite Pathway / Metabolic
Propagated by homology from S

Description
Cardiolipin (CL) is an important component of the inner mitochondrial membrane where it constitutes about 20% of the total lipid composition. It is essential for the optimal function of numerous enzymes that are involved in mitochondrial energy metabolism (Wikipedia). Cardiolipin biosynthesis occurs mainly in the mitochondria, but there also exists an alternative synthesis route for CDP-diacylglycerol that takes place in the endoplasmic reticulum. This second route may supplement this pathway. All membrane-localized enzymes are coloured dark green in the image. First, dihydroxyacetone phosphate (or glycerone phosphate) from glycolysis is used by the cytosolic enzyme glycerol-3-phosphate dehydrogenase [NAD(+)] to synthesize sn-glycerol 3-phosphate. Second, the mitochondrial outer membrane enzyme glycerol-3-phosphate acyltransferase esterifies an acyl-group to the sn-1 position of sn-glycerol 3-phosphate to form 1-acyl-sn-glycerol 3-phosphate (lysophosphatidic acid or LPA). Third, the enzyme 1-acyl-sn-glycerol-3-phosphate acyltransferase converts LPA into phosphatidic acid (PA or 1,2-diacyl-sn-glycerol 3-phosphate) by esterifying an acyl-group to the sn-2 position of the glycerol backbone. PA is then transferred to the inner mitochondrial membrane to continue cardiolipin synthesis. Fourth, magnesium-dependent phosphatidate cytidylyltransferase catalyzes the conversion of PA into CDP-diacylglycerol. Fifth, CDP-diacylglycerol--glycerol-3-phosphate 3-phosphatidyltransferase synthesizes phosphatidylglycerophosphate (PGP). Sixth, phosphatidylglycerophosphatase and protein-tyrosine phosphatase dephosphorylates PGP to form phosphatidylglycerol (PG). Last, cardiolipin synthase catalyzes the synthesis of cardiolipin by transferring a phosphatidyl group from a second CDP-diacylglycerol to PG. It requires a divalent metal cation cofactor.

References
PMID 15057822, PMID 22673903, PMID 15489334, PMID 15632090